One subsystem of GCA_000011065.1 (dienerlab/2026_strain_course), a genome-scale metabolic model of an organism or community that the file does not name: 3 reactions and 2 genes.

1. Formate:tetrahydrofolate ligase (ADP-forming), EC 6.3.4.3
   ATP + Formate + Tetrahydrofolate -> ADP + Phosphate + 10-Formyltetrahydrofolate  (cytosol)
   Genes: AE015928_1_756

2. 5,10-Methenyltetrahydrofolate 5-hydrolase(decyclizing), EC 3.5.4.9
   H2O + 5-10-Methenyltetrahydrofolate <-> H+ + 10-Formyltetrahydrofolate  (cytosol)
   Genes: AE015928_1_1648

3. 5,10-methylenetetrahydrofolate:NADP+ oxidoreductase, EC 1.5.1.5
   NADP + 5-10-Methylenetetrahydrofolate <-> NADPH + 5-10-Methenyltetrahydrofolate  (cytosol)
   Genes: AE015928_1_1648

Genes: AE015928_1_756, AE015928_1_1648

Subsystem: reductive acetyl coenzyme A pathway I (homoacetogenic bacteria)